One subsystem of blankName (saracardoso/Metabolic_Models), a genome-scale metabolic model of Homo sapiens: 14 reactions and 4 genes.

1. MAR07662, EC 3.5.1.12
   biocytin + H2O → biotin + lysine  (nucleus)
   Genes: BTD Closed in the default model.

2. MAR07663, EC 3.5.1.12
   biocytin + H2O → biotin + lysine  (extracellular)
   Genes: BTD Closed in the default model.

3. MAR07661, EC 3.5.1.12
   biocytin + H2O → biotin + lysine  (cytosol)
   Genes: BTD Closed in the default model.

4. MAR07668, EC 6.3.4.9, 6.3.4.10, 6.3.4.11, 6.3.4.15
   ATP + biotin + H+ → biotinyl-5-AMP + PPi  (cytosol)
   Genes: HLCS Closed in the default model.

5. MAR07670, EC 6.3.4.9, 6.3.4.10, 6.3.4.11, 6.3.4.15
   apoC-lys + biotinyl-5-AMP → AMP + apoC-lys_btn + H+  (cytosol)
   Genes: HLCS Closed in the default model.

6. MAR07671, EC 3.4.-.-
   apoC-lys_btn + H2O → MAM00185c + biocytin  (cytosol) Closed in the default model.

7. MAR07669
   MAM00185c + lysine → apoC-lys + H+ + H2O  (cytosol) Closed in the default model.

8. MAR07672, EC 6.3.4.14
   apoC-lys_btn + ATP + HCO3- → ADP + carboxybiotin-carboxyl-carrier + H+ + Pi  (cytosol)
   Genes: ACACB or ACACA

9. MAR07673, EC 6.4.1.2
   acetyl-CoA + carboxybiotin-carboxyl-carrier → apoC-lys_btn + malonyl-CoA  (cytosol)
   Genes: ACACB or ACACA

10. Apocarboxylase Formation, Mitochondrial
   lysine + MAM00185m → H+ + H2O + apoC-lys  (mitochondria) Closed in the default model.

11. Holocarboxylase Synthestase (Biotin Protein Ligase), Mitochondrial, EC 3.5.1.12
   apoC-lys + biotinyl-5-AMP → AMP + H+ + apoC-lys_btn  (mitochondria)
   Genes: HLCS Closed in the default model.

12. Proteolysis of ApoC-Lys-Biotin, Mitochondrial
   H2O + apoC-lys_btn → MAM00185m + biocytin  (mitochondria) Closed in the default model.

13. Biotinidase (Biotin), Mitochondrial, EC 3.5.1.12
   H2O + biocytin → lysine + biotin  (mitochondria)
   Genes: BTD
   Evidence: PMID 12459313, 15059618 Closed in the default model.

14. Biotin-[Acetyl Coenzyme A-Carboxylase] Ligase, Mitochondrial, EC 6.3.4.15
   ATP + H+ + biotin → PPi + biotinyl-5-AMP  (mitochondria)
   Genes: HLCS
   Evidence: PMID 12459313, 7842009 Closed in the default model.

Genes: BTD, HLCS, ACACB, ACACA

Subsystem: Biotin metabolism